Path2Models BMID000000142605: Zeatin biosynthesis
Organism: Helicobacter pylori Shi417
1 reaction and 1 gene.
The model assigns no subsystems; reactions are grouped by the KEGG pathway of their KEGG reaction, so a group may be only a fragment of its pathway. Arrows are two-way because the pipeline did not curate directions.

- Dimethylallyl diphosphate + polynucleotide <=> diphosphate(3-) + tRNA containing 6-isopentenyladenosine in the intracellular. delta2-isopentenyl-diphosphate:tRNA isopentenyltransferase (EC 2.5.1.75, 2.5.1.8), encoded by HPSH417_06870. KEGG R01122.